Mannose type O-glycan biosynthesis - Mycobacterium tuberculosis Haarlem/NITR202
KEGG pathway mtuh00515
Organism: Mycobacterium tuberculosis Haarlem/NITR202 (Prokaryotes > Bacteria > Actinomycetota > Mycobacterium)
Genes are placed on KEGG's reference pathway by orthology. The organism may not use every step.
Class: Metabolism > Glycan biosynthesis and metabolism

Reactions
  Dolichyl phosphate D-mannose + [Protein]-L-serine => (Man)1 (Ser/Thr)1. Dolichyl phosphate D-mannose + [Protein]-L-serine <=> Dolichyl phosphate + G13027 (R07620, EC 2.4.1.109). Catalysed by dolichyl-phosphate-mannose-protein mannosyltransferase: I917_07105, I917_07110.
